A KEGG organism pathway
Organism: Rhodovulum sp. MB263 (Prokaryotes > Bacteria > Alphaproteobacteria > Rhodovulum)
Derived from the reference map by orthology, which does not show that the pathway is active here.

## Reaction sequence 1 (genes listed for only part of it)
1) L-Glutamate => 4-Aminobutanoate. Reaction R00261. No gene is listed for this step.
2) 4-Aminobutanoate <=> Succinate semialdehyde. 4-Aminobutanoate + Pyruvate <=> Succinate semialdehyde + L-Alanine (R10178, EC 2.6.1.96). Catalysed by 4-aminobutyrate---pyruvate transaminase: B5V46_12200.
3) Succinate semialdehyde => Succinate. Succinate semialdehyde + NAD+ + H2O <=> Succinate + NADH + H+ (R00713, EC 1.2.1.16). Catalysed by succinate-semialdehyde dehydrogenase / glutarate-semialdehyde dehydrogenase: gabD (B5V46_13980), B5V46_18645. Alternatively: Succinate semialdehyde + NADP+ + H2O <=> Succinate + NADPH + H+ (R00714, EC 1.2.1.16, 1.2.1.79). Catalysed by succinate-semialdehyde dehydrogenase / glutarate-semialdehyde dehydrogenase: gabD, B5V46_18645.

## Reaction sequence 2 (genes listed for only part of it)
1) Acetyl-CoA <=> Acetoacetyl-CoA. 2 Acetyl-CoA <=> CoA + Acetoacetyl-CoA (R00238, EC 2.3.1.9). Catalysed by acetyl-CoA C-acetyltransferase: B5V46_11965, B5V46_12545, B5V46_17425, B5V46_18150, B5V46_18380.
2) Acetoacetyl-CoA + Acetyl-CoA => (S)-3-Hydroxy-3-methylglutaryl-CoA. Reaction R01978. No gene is listed for this step.
3) (S)-3-Hydroxy-3-methylglutaryl-CoA => Acetoacetate + Acetyl-CoA. (S)-3-Hydroxy-3-methylglutaryl-CoA <=> Acetyl-CoA + Acetoacetate (R01360, EC 4.1.3.4). Catalysed by hydroxymethylglutaryl-CoA lyase: B5V46_08120.
4) Acetoacetate <=> (R)-3-Hydroxybutanoate. (R)-3-Hydroxybutanoate + NAD+ <=> Acetoacetate + NADH + H+ (R01361, EC 1.1.1.30). Catalysed by 3-hydroxybutyrate dehydrogenase: B5V46_09245.
5) From the product of step 3: Acetoacetate => Acetone. Reaction R01366. No gene is listed for this step.

## Further reactions
Acetoacetate <=> Acetoacetyl-CoA. Succinyl-CoA + Acetoacetate <=> Succinate + Acetoacetyl-CoA (R00410, EC 2.8.3.5). Catalysed by 3-oxoacid CoA-transferase subunit A: B5V46_08415; 3-oxoacid CoA-transferase subunit B: B5V46_08410.
Acetoacetyl-CoA <=> Acetoacetate. Acetoacetyl-CoA + Acetate <=> Acetoacetate + Acetyl-CoA (R01359, EC 2.8.3.8). Catalysed by acetate CoA/acetoacetate CoA-transferase alpha subunit: B5V46_11685; acetate CoA/acetoacetate CoA-transferase beta subunit: B5V46_11680.
Succinate <=> Fumarate. Quinone + Succinate <=> Hydroquinone + Fumarate (R02164, EC 1.3.5.1). Catalysed by succinate dehydrogenase flavoprotein subunit: B5V46_04510; succinate dehydrogenase iron-sulfur subunit: B5V46_04525; succinate dehydrogenase cytochrome b subunit: B5V46_04500; succinate dehydrogenase membrane anchor subunit: B5V46_04505.
Pyruvate => (S)-2-Acetolactate. (S)-2-Acetolactate + CO2 <=> 2 Pyruvate (R00226, EC 2.2.1.6). Catalysed by acetolactate synthase I/II/III large subunit: B5V46_07350, B5V46_18550, B5V46_01300; acetolactate synthase I/III small subunit: B5V46_07345.
Butanoyl-CoA => Crotonoyl-CoA. Butanoyl-CoA + FAD <=> FADH2 + Crotonoyl-CoA (R01175, EC 1.3.8.1). Catalysed by butyryl-CoA dehydrogenase: B5V46_18375.
Butanoyl-CoA <=> Butanoic acid. Butanoyl-CoA + Acetate <=> Butanoic acid + Acetyl-CoA (R01179, EC 2.8.3.8). Catalysed by acetate CoA/acetoacetate CoA-transferase alpha subunit: B5V46_11685; acetate CoA/acetoacetate CoA-transferase beta subunit: B5V46_11680.
Crotonoyl-CoA <=> (S)-3-Hydroxybutanoyl-CoA. (S)-3-Hydroxybutanoyl-CoA <=> Crotonoyl-CoA + H2O (R03026, EC 4.2.1.150, 4.2.1.17). Catalysed by short-chain-enoyl-CoA hydratase: B5V46_16615; 3-hydroxyacyl-CoA dehydrogenase / enoyl-CoA hydratase / 3-hydroxybutyryl-CoA epimerase: B5V46_12550.
(S)-3-Hydroxybutanoyl-CoA <=> Acetoacetyl-CoA. (S)-3-Hydroxybutanoyl-CoA + NAD+ <=> Acetoacetyl-CoA + NADH + H+ (R01975, EC 1.1.1.35). Catalysed by 3-hydroxyacyl-CoA dehydrogenase / enoyl-CoA hydratase / 3-hydroxybutyryl-CoA epimerase: B5V46_12550; 3-hydroxyacyl-CoA dehydrogenase: B5V46_05355.
(S)-3-Hydroxybutanoyl-CoA <=> Acetoacetyl-CoA. (S)-3-Hydroxybutanoyl-CoA + NADP+ <=> Acetoacetyl-CoA + NADPH + H+ (R01976, EC 1.1.1.157). Catalysed by 3-hydroxybutyryl-CoA dehydrogenase: B5V46_16350.
(S)-3-Hydroxybutanoyl-CoA <=> (R)-3-Hydroxybutanoyl-CoA (R03276, EC 5.1.2.3). Catalysed by 3-hydroxyacyl-CoA dehydrogenase / enoyl-CoA hydratase / 3-hydroxybutyryl-CoA epimerase: B5V46_12550.
(R)-3-Hydroxybutanoyl-CoA <=> Acetoacetyl-CoA. (R)-3-Hydroxybutanoyl-CoA + NADP+ <=> Acetoacetyl-CoA + NADPH + H+ (R01977, EC 1.1.1.36). Catalysed by acetoacetyl-CoA reductase: B5V46_11970.
(R)-3-Hydroxybutanoyl-CoA <=> Crotonoyl-CoA. (R)-3-Hydroxybutanoyl-CoA <=> Crotonoyl-CoA + H2O (R03027, EC 4.2.1.55). Catalysed by 3-hydroxybutyryl-CoA dehydratase: B5V46_02940, B5V46_17000, B5V46_16995.
(R)-3-Hydroxybutanoyl-CoA <=> Poly-beta-hydroxybutyrate. n (R)-3-Hydroxybutanoyl-CoA <=> Poly-beta-hydroxybutyrate + n CoA (R04254, EC 2.3.1.304). Catalysed by poly[(R)-3-hydroxyalkanoate] polymerase subunit PhaC: B5V46_01715, B5V46_14220.
Poly-beta-hydroxybutyrate <=> (R)-3-((R)-3-Hydroxybutanoyloxy)butanoate. Poly-beta-hydroxybutyrate + H2O <=> Poly[(R)-3-hydroxybutanoate]x + (R)-3-((R)-3-Hydroxybutanoyloxy)butanoate (R05118, EC 3.1.1.75). Catalysed by poly(3-hydroxybutyrate) depolymerase: B5V46_14225.
Glutaconyl-1-CoA => Crotonoyl-CoA. Glutaconyl-1-CoA <=> Crotonoyl-CoA + CO2 (R03028, EC 1.3.8.6, 7.2.4.5). Catalysed by carboxybiotin decarboxylase: B5V46_07275; glutaconyl-CoA/methylmalonyl-CoA decarboxylase subunit gamma: B5V46_07280; glutaconyl-CoA/methylmalonyl-CoA decarboxylase subunit delta: B5V46_07285.
Succinyl-CoA <=> Succinate. Succinyl-CoA + Acetate <=> Acetyl-CoA + Succinate (R10343, EC 2.8.3.18). Catalysed by succinyl-CoA:acetate CoA-transferase: B5V46_13530.

Name of this pathway: Butanoate metabolism - Rhodovulum sp. MB263
KEGG pathway rhm00650
Class: Metabolism > Carbohydrate metabolism
